One subsystem of 1122921.3 (emmamglass/ProbioticsAndWomensHealth), a genome-scale metabolic model of Paenibacillus massiliensis 2301065 = DSM 16942: 7 reactions and 15 genes.
The model file names no subsystems; reactions are grouped by the subsystem or pathway that their identifiers have in BiGG, VMH, KEGG or MetaCyc, so a group may be only a fragment of its pathway.
Gene identifiers with a prefix, such as clg:Calag_1231, appear to be sequence matches in KEGG and can belong to other species.

1. thiosulfate:6-decylubiquinone oxidoreductase, EC 1.8.5.2
   Decylubiquinone + 2 H2S2O3 ⇌ Decylubiquinol + Tetrathionate  (cytosol)
   Genes: clg:Calag_1231 or ppy:PPE_00802

2. 3'-Phospho-5'-Adenylyl Sulfate 3'-Phosphohydrolase, EC 3.1.3.7
   3-phosphoadenylylsulfate + H2O → Phosphate + APS  (cytosol)
   Genes: cthm:CFE_1540 or oci:FEZ18_01555 or pkb:B4V02_15110

3. alkanesulfonate, reduced-FMN:oxygen oxidoreductase, EC 1.14.14.5
   Alkanesulfonate + FMNH2 + O2 ⇌ H2O + FMN + Sulfite + RCHO  (cytosol)
   Genes: pam:PANA_1376 or ava:Ava_2443 or pxl:BS614_23530 or bbt:BBta_4737 or pxl:BS614_27945

4. thiosulfate:cyanide sulfurtranserase, EC 2.8.1.1
   HCN + H2S2O3 ⇌ Thiocyanate + H+ + Sulfite  (cytosol)
   Genes: pbv:AR543_18485 or bri:FDF13_08965

5. Phosphoadenylyl-Sulfate Reductase (Thioredoxin), EC 1.8.4.8
   3-phosphoadenylylsulfate + trdrd ⇌ Adenosine 3-5-bisphosphate + H+ + Sulfite + trdox  (cytosol)
   Genes: pxl:BS614_30115

6. Sulfite:ferricytochrome-c oxidoreductase, EC 1.8.2.1
   H2O + Sulfite + 2 Cytochrome c3+ ⇌ Sulfate + 3 H+ + 2 Cytochrome c2+  (cytosol)
   Genes: kqi:F1D05_28535

7. dimethyl sulfide:menaquinone oxidoreductase, EC 1.8.5.3
   Methyl sulfide + H2O + mql7 ⇌ DMSO + Menaquinol  (cytosol)
   Genes: sbz:A464_890

Subsystem: Sulfur metabolism